Cardiolipin Biosynthesis CL(20:2(11Z,14Z)/20:5(5Z,8Z,11Z,14Z,17Z)/20:3(11Z,14Z,17Z)/20:4(5Z,8Z,11Z,14Z)) (SMP0337534)

Organism: Mus musculus
Category: Metabolite Pathway / Metabolic

Reactions among these elements
1. Dihydroxyacetone phosphate + NADH => Glycerol 3-phosphate + NAD; catalysed by Glycerol-3-phosphate dehydrogenase [NAD(+)], cytoplasmic (Gpd1)
2. Eicosadienoyl-CoA + Glycerol 3-phosphate => Coenzyme A + LysoPA(20:2(11Z,14Z)/0:0); catalysed by Glycerol-3-phosphate acyltransferase (Gpam)
3. LysoPA(20:2(11Z,14Z)/0:0) + Eicosapentaenoyl-CoA => Coenzyme A + PA(20:2(11Z,14Z)/20:5(5Z,8Z,11Z,14Z,17Z)); catalysed by 1-Acyl-sn-glycerol-3-phosphate acyltransferase epsilon

Proteins
Glycerol-3-phosphate dehydrogenase [NAD(+)], cytoplasmic (Gpd1, P13707); Glycerol-3-phosphate dehydrogenase [NAD(+)], cytoplasmic (Gpd1, Q5DTS5); 1-Acyl-sn-glycerol-3-phosphate acyltransferase epsilon (Agpat5, Q9D1E8); 1-acyl-sn-glycerol-3-phosphate acyltransferase epsilon (Agpat5, Q8CGN6); Phosphatidate cytidylyltransferase 2 (Cds2, Q99L43); Phosphatidate cytidylyltransferase 2 (Cds2, Q6NSU1); CDP-diacylglycerol--glycerol-3-phosphate 3-phosphatidyltransferase, mitochondrial (Pgs1, Q8BHF7); CDP-diacylglycerol--glycerol-3-phosphate 3-phosphatidyltransferase, mitochondrial (Pgs1, Q8R4R7); Phosphatidylglycerophosphatase and protein-tyrosine phosphatase 1 (Ptpmt1, Q66GT5); Phosphatidylglycerophosphatase and protein-tyrosine phosphatase 1 (Ptpmt1, Q9D622); Glycerol-3-phosphate acyltransferase; Cardiolipin synthase

Genes in the diagram
Gpam, Crls1

Metabolites
Coenzyme A; Cytidine monophosphate; Cytidine triphosphate; Dihydroxyacetone phosphate; Eicosadienoyl-CoA; Eicosapentaenoyl-CoA; Glycerol 3-phosphate; Hydrogen Ion; LysoPA(20:2(11Z,14Z)/0:0); NAD; NADH; PA(20:2(11Z,14Z)/20:5(5Z,8Z,11Z,14Z,17Z)); PG(16:0/16:0); Phosphate; Pyrophosphate; Water

Summary
Cardiolipin (CL) is an important component of the inner mitochondrial membrane where it constitutes about 20% of the total lipid composition. It is essential for the optimal function of numerous enzymes that are involved in mitochondrial energy metabolism (Wikipedia). Cardiolipin biosynthesis occurs mainly in the mitochondria, but there also exists an alternative synthesis route for CDP-diacylglycerol that takes place in the endoplasmic reticulum. This second route may supplement this pathway. All membrane-localized enzymes are coloured dark green in the image. First, dihydroxyacetone phosphate (or glycerone phosphate) from glycolysis is used by the cytosolic enzyme glycerol-3-phosphate dehydrogenase [NAD(+)] to synthesize sn-glycerol 3-phosphate. Second, the mitochondrial outer membrane enzyme glycerol-3-phosphate acyltransferase esterifies an acyl-group to the sn-1 position of sn-glycerol 3-phosphate to form 1-acyl-sn-glycerol 3-phosphate (lysophosphatidic acid or LPA). Third, the enzyme 1-acyl-sn-glycerol-3-phosphate acyltransferase converts LPA into phosphatidic acid (PA or 1,2-diacyl-sn-glycerol 3-phosphate) by esterifying an acyl-group to the sn-2 position of the glycerol backbone. PA is then transferred to the inner mitochondrial membrane to continue cardiolipin synthesis. Fourth, magnesium-dependent phosphatidate cytidylyltransferase catalyzes the conversion of PA into CDP-diacylglycerol. Fifth, CDP-diacylglycerol--glycerol-3-phosphate 3-phosphatidyltransferase synthesizes phosphatidylglycerophosphate (PGP). Sixth, phosphatidylglycerophosphatase and protein-tyrosine phosphatase dephosphorylates PGP to form phosphatidylglycerol (PG). Last, cardiolipin synthase catalyzes the synthesis of cardiolipin by transferring a phosphatidyl group from a second CDP-diacylglycerol to PG. It requires a divalent metal cation cofactor.

References
PMID 3027100, PMID 3755721, PMID 3015943, PMID 1721057, PMID 16682971, PMID 16141072